One subsystem of SRR9220534.asm1 (Gibbons-Lab/2021_microbiome_course_data), a genome-scale metabolic model of an organism or community that the file does not name: 7 reactions and 9 genes.
The model file names no subsystems; reactions are grouped by the subsystem or pathway that their identifiers have in BiGG, VMH, KEGG or MetaCyc, so a group may be only a fragment of its pathway.

reaction | equation | compartment | EC | gene rule | PMID
Iron transport from ferric dicitrate via ABC system  periplasm | ATP [cytosol] + Fe(III)dicitrate [periplasm] + H2O [cytosol] -> ADP [cytosol] + Fe(III)dicitrate [cytosol] + H+ [cytosol] + Phosphate [cytosol] | several | - | k141_75_50 or (k141_20_29 and k141_20_30 and k141_25_18) | -
Ferric dicitrate chelation | 2 Citrate + Iron (Fe3+) <-> Fe(III)dicitrate | cytosol | - | none (spontaneous) | -
Ferric dicitrate reductase  fmn | 2 Fe(III)dicitrate + Reduced FMN -> 4 Citrate + 2 Fe2+ + FMN C17H19N4O9P + 2 H+ | cytosol | - | k141_46_55 | -
Ferrypioverdine  Pputida specific  Ton dependent transport | Ferrypyoverdine P putida KT2440 specific [extracellular space] + H+ [periplasm] -> Ferrypyoverdine P putida KT2440 specific [periplasm] + H+ [cytosol] | several | - | k141_102_76 and k141_108_395 and k141_108_396 | -
Ferrypyoverdine  dissociation reduction  Pputida specific | 2 Ferrypyoverdine P putida KT2440 specific + Reduced pyrroloquinoline-quinone <-> 2 Fe2+ + 2 H+ + Pyrroloquinoline-quinone + 2 Pyoverdine P putida specific | periplasm | - | - | -
Pyoverdine export system | ATP [cytosol] + H2O [cytosol] + Pyoverdine P putida specific [periplasm] -> ADP [cytosol] + H+ [cytosol] + Phosphate [cytosol] + Pyoverdine P putida specific [extracellular space] | several | - | k141_30_4 | -
Ferripyoverdine complex formation  P putida KT2440 specific | Iron (Fe3+) + Pyoverdine P putida specific <-> Ferrypyoverdine P putida KT2440 specific | extracellular space | - | none (spontaneous) | -

Subsystem: Iron uptake and metabolism